One subsystem of P3_F8 (Mvgnu/glyclact), a genome-scale metabolic model of an organism or community that the file does not name: 283 reactions and 12 genes (part 1 of 2).
The model file names no subsystems; reactions are grouped by the subsystem or pathway that their identifiers have in BiGG, VMH, KEGG or MetaCyc, so a group may be only a fragment of its pathway.

1. (R)-Propane-1,2-diol transport via diffusion (extracellular to periplasm)
   (R)-Propane-1,2-diol [extracellular space] <-> (R)-Propane-1,2-diol [periplasm]
   Genes: PALJNNCD_02890 or PALJNNCD_03188 or PALJNNCD_03556 or PALJNNCD_03875 or PALJNNCD_03898

2. (S)-Propane-1,2-diol transport via diffusion (extracellular to periplasm)
   (S)-Propane-1,2-diol [extracellular space] <-> (S)-Propane-1,2-diol [periplasm]
   Genes: PALJNNCD_02890 or PALJNNCD_03188 or PALJNNCD_03556 or PALJNNCD_03875 or PALJNNCD_03898

3. 23cAMP transport via diffusion (extracellular to periplasm)
   2',3'-Cyclic AMP [extracellular space] <-> 2',3'-Cyclic AMP [periplasm]
   Genes: PALJNNCD_01572 or PALJNNCD_02890 or PALJNNCD_03188 or PALJNNCD_03556 or PALJNNCD_03875 or PALJNNCD_03898

4. 23cCMP transport via diffusion (extracellular to periplasm)
   2',3'-Cyclic CMP [extracellular space] <-> 2',3'-Cyclic CMP [periplasm]
   Genes: PALJNNCD_01572 or PALJNNCD_02890 or PALJNNCD_03188 or PALJNNCD_03556 or PALJNNCD_03875 or PALJNNCD_03898

5. 23cGMP transport via diffusion (extracellular to periplasm)
   2',3'-Cyclic GMP [extracellular space] <-> 2',3'-Cyclic GMP [periplasm]
   Genes: PALJNNCD_01572 or PALJNNCD_02890 or PALJNNCD_03188 or PALJNNCD_03556 or PALJNNCD_03875 or PALJNNCD_03898

6. 23cUMP transport via diffusion (extracellular to periplasm)
   2',3'-Cyclic UMP [extracellular space] <-> 2',3'-Cyclic UMP [periplasm]
   Genes: PALJNNCD_01572 or PALJNNCD_02890 or PALJNNCD_03188 or PALJNNCD_03556 or PALJNNCD_03875 or PALJNNCD_03898

7. 2,3-diaminopropionate transport via diffusion
   2,3-diaminopropionate [extracellular space] <-> 2,3-diaminopropionate [periplasm]
   Genes: PALJNNCD_01572 or PALJNNCD_02890 or PALJNNCD_03188 or PALJNNCD_03556 or PALJNNCD_03875 or PALJNNCD_03898

8. Meso-2,6-Diaminoheptanedioate transport via diffusion (extracellular to periplasm)
   Meso-2,6-Diaminoheptanedioate [extracellular space] <-> Meso-2,6-Diaminoheptanedioate [periplasm]
   Genes: PALJNNCD_01572 or PALJNNCD_02890 or PALJNNCD_03188 or PALJNNCD_03556 or PALJNNCD_03875 or PALJNNCD_03898

9. D Glycerate 2 phosphate transport via diffusion extracellular to periplasm
   D-Glycerate 2-phosphate [extracellular space] <-> D-Glycerate 2-phosphate [periplasm]
   Genes: PALJNNCD_02890 or PALJNNCD_03188 or PALJNNCD_03556 or PALJNNCD_03875

10. Dihydroxyphenylacetaldehyde transport via diffusion (extracellular to periplasm)
   3,4-Dihydroxyphenylacetaldehyde [extracellular space] <-> 3,4-Dihydroxyphenylacetaldehyde [periplasm]
   Genes: PALJNNCD_01572 or PALJNNCD_02890 or PALJNNCD_03188 or PALJNNCD_03556 or PALJNNCD_03875 or PALJNNCD_03898

11. 3AMP transport via diffusion (extracellular to periplasm)
   3 AMP [extracellular space] <-> 3 AMP [periplasm]
   Genes: PALJNNCD_01572 or PALJNNCD_02890 or PALJNNCD_03188 or PALJNNCD_03556 or PALJNNCD_03875 or PALJNNCD_03898

12. 3CMP transport via diffusion (extracellular to periplasm)
   3 CMP [extracellular space] <-> 3 CMP [periplasm]
   Genes: PALJNNCD_01572 or PALJNNCD_02890 or PALJNNCD_03188 or PALJNNCD_03556 or PALJNNCD_03875 or PALJNNCD_03898

13. 3GMP transport via diffusion (extracellular to periplasm)
   Guanosine 3 phosphate [extracellular space] <-> Guanosine 3 phosphate [periplasm]
   Genes: PALJNNCD_01572 or PALJNNCD_02890 or PALJNNCD_03188 or PALJNNCD_03556 or PALJNNCD_03875 or PALJNNCD_03898

14. LalaDgluMdap (tripeptide) transport via diffusion (extracellular to periplasm)
   L-alanine-D-glutamate-meso-2,6-diaminoheptanedioate [extracellular space] <-> L-alanine-D-glutamate-meso-2,6-diaminoheptanedioate [periplasm]
   Genes: PALJNNCD_01572 or PALJNNCD_02890 or PALJNNCD_03188 or PALJNNCD_03556 or PALJNNCD_03875 or PALJNNCD_03898

15. 3 Phospho D glycerate transport via diffusion extracellular to periplasm
   3-Phospho-D-glycerate [extracellular space] <-> 3-Phospho-D-glycerate [periplasm]
   Genes: PALJNNCD_02890 or PALJNNCD_03188 or PALJNNCD_03556 or PALJNNCD_03875

16. 3UMP transport via diffusion (extracellular to periplasm)
   3 UMP [extracellular space] <-> 3 UMP [periplasm]
   Genes: PALJNNCD_01572 or PALJNNCD_02890 or PALJNNCD_03188 or PALJNNCD_03556 or PALJNNCD_03875 or PALJNNCD_03898

17. 3 hydroxyphenylacetic acid transport via diffusion extracellular to periplasm
   3 Hydroxyphenylacetic acid C8H8O3 [extracellular space] <-> 3 Hydroxyphenylacetic acid C8H8O3 [periplasm]
   Genes: PALJNNCD_03188 or PALJNNCD_03556 or PALJNNCD_03875 or PALJNNCD_03898

18. 4-hydroxy-benzyl alcohol transport via diffusion (extracellular to periplasm)
   4-Hydroxy-benzyl alcohol [extracellular space] <-> 4-Hydroxy-benzyl alcohol [periplasm]
   Genes: PALJNNCD_03438

19. 4-hydroxyphenylacetaldehyde transport via diffusion (extracellular to periplasm)
   4-Hydroxyphenylacetaldehyde [extracellular space] <-> 4-Hydroxyphenylacetaldehyde [periplasm]
   Genes: PALJNNCD_01572 or PALJNNCD_02890 or PALJNNCD_03188 or PALJNNCD_03556 or PALJNNCD_03875 or PALJNNCD_03898

20. LalaDgluMdapDala (pentapeptide) transport via diffusion (extracellular to periplasm)
   L-alanine-D-glutamate-meso-2,6-diaminoheptanedioate-D-alanine [extracellular space] <-> L-alanine-D-glutamate-meso-2,6-diaminoheptanedioate-D-alanine [periplasm]
   Genes: PALJNNCD_01572 or PALJNNCD_02890 or PALJNNCD_03188 or PALJNNCD_03556 or PALJNNCD_03875 or PALJNNCD_03898

21. 4 hydroxyphenylacetate transport via diffusion extracellular to periplasm
   4 Hydroxyphenylacetic acid C8H8O3 [extracellular space] <-> 4 Hydroxyphenylacetic acid C8H8O3 [periplasm]
   Genes: PALJNNCD_03188 or PALJNNCD_03556 or PALJNNCD_03875

22. 5-Dehydro-D-gluconate transport via diffusion (extracellular to periplasm)
   5-Dehydro-D-gluconate [extracellular space] <-> 5-Dehydro-D-gluconate [periplasm]
   Genes: PALJNNCD_01572 or PALJNNCD_02890 or PALJNNCD_03188 or PALJNNCD_03556 or PALJNNCD_03875 or PALJNNCD_03898

23. 5-Methylthio-D-ribose transport via proton diffusion (extracellular to periplasm)
   5-Methylthio-D-ribose [extracellular space] <-> 5-Methylthio-D-ribose [periplasm]
   Genes: PALJNNCD_02890 or PALJNNCD_03188 or PALJNNCD_03556 or PALJNNCD_03875 or PALJNNCD_03898

24. 4-aminobutyrate transport via diffusion (extracellular to periplasm)
   4-Aminobutanoate [extracellular space] <-> 4-Aminobutanoate [periplasm]
   Genes: PALJNNCD_01572 or PALJNNCD_02890 or PALJNNCD_03188 or PALJNNCD_03556 or PALJNNCD_03875 or PALJNNCD_03898

25. Acetoacetate transport via diffusion (extracellular to periplasm)
   Acetoacetate [extracellular space] <-> Acetoacetate [periplasm]
   Genes: PALJNNCD_02890 or PALJNNCD_03188 or PALJNNCD_03556 or PALJNNCD_03875 or PALJNNCD_03898

26. Acetaldehyde transport via diffusion (extracellular to periplasm)
   Acetaldehyde [extracellular space] <-> Acetaldehyde [periplasm]
   Genes: PALJNNCD_01572 or PALJNNCD_02890 or PALJNNCD_03188 or PALJNNCD_03556 or PALJNNCD_03875 or PALJNNCD_03898

27. N-acetyl-D-galactosamine 1-phosphate transport via diffusion (extracellular to periplasm)
   N-Acetyl-D-galactosamine 1-phosphate [extracellular space] <-> N-Acetyl-D-galactosamine 1-phosphate [periplasm]
   Genes: PALJNNCD_01572 or PALJNNCD_02890 or PALJNNCD_03188 or PALJNNCD_03556 or PALJNNCD_03875 or PALJNNCD_03898

28. N-acetyl-D-galactosamine transport via diffusion (extracellular to periplasm)
   N-Acetyl-D-galactosamine [extracellular space] <-> N-Acetyl-D-galactosamine [periplasm]
   Genes: PALJNNCD_01572 or PALJNNCD_02890 or PALJNNCD_03188 or PALJNNCD_03556 or PALJNNCD_03875 or PALJNNCD_03898

29. N-acetyl-D-glucosamine 1-phosphate transport via diffusion (extracellular to periplasm)
   N-Acetyl-D-glucosamine 1-phosphate [extracellular space] <-> N-Acetyl-D-glucosamine 1-phosphate [periplasm]
   Genes: PALJNNCD_01572 or PALJNNCD_02890 or PALJNNCD_03188 or PALJNNCD_03556 or PALJNNCD_03875 or PALJNNCD_03898

30. N-Acetyl-D-glucosamine transport via diffusion (extracellular to periplasm)
   N-Acetyl-D-glucosamine [extracellular space] <-> N-Acetyl-D-glucosamine [periplasm]
   Genes: PALJNNCD_01572 or PALJNNCD_02890 or PALJNNCD_03188 or PALJNNCD_03556 or PALJNNCD_03875 or PALJNNCD_03898

31. N-acetyl-D-mannosamine transport via diffusion (extracellular to periplasm)
   N-Acetyl-D-mannosamine [extracellular space] <-> N-Acetyl-D-mannosamine [periplasm]
   Genes: PALJNNCD_01572 or PALJNNCD_02890 or PALJNNCD_03188 or PALJNNCD_03556 or PALJNNCD_03875 or PALJNNCD_03898

32. N-acetylmuramate transport via diffusion (extracellular to periplasm)
   N-Acetylmuramate [extracellular space] -> N-Acetylmuramate [periplasm]
   Genes: PALJNNCD_01572 or PALJNNCD_02890 or PALJNNCD_03188 or PALJNNCD_03556 or PALJNNCD_03875 or PALJNNCD_03898

33. Cisaconitat transport via diffusion extracellular to periplasm
   Cis-Aconitate [extracellular space] <-> Cis-Aconitate [periplasm]
   Genes: PALJNNCD_02890 or PALJNNCD_03188 or PALJNNCD_03556 or PALJNNCD_03875

34. O-Acetyl-L-serine transport via diffusion (extracellular to periplasm)
   O-Acetyl-L-serine [extracellular space] <-> O-Acetyl-L-serine [periplasm]
   Genes: PALJNNCD_01572 or PALJNNCD_02890 or PALJNNCD_03188 or PALJNNCD_03556 or PALJNNCD_03875 or PALJNNCD_03898

35. Acetate transport via diffusion (extracellular to periplasm)
   Acetate [extracellular space] <-> Acetate [periplasm]
   Genes: PALJNNCD_01572 or PALJNNCD_02890 or PALJNNCD_03188 or PALJNNCD_03438 or PALJNNCD_03556 or PALJNNCD_03875 or PALJNNCD_03898

36. Adenine transport via diffusion (extracellular to periplasm)
   Adenine [extracellular space] <-> Adenine [periplasm]
   Genes: PALJNNCD_01572 or PALJNNCD_02890 or PALJNNCD_03188 or PALJNNCD_03556 or PALJNNCD_03875 or PALJNNCD_03898

37. AEP transport via diffusion extracellular to periplasm
   2-Aminoethylphosphonate [extracellular space] <-> 2-Aminoethylphosphonate [periplasm]
   Genes: PALJNNCD_02890 or PALJNNCD_03188 or PALJNNCD_03556 or PALJNNCD_03875

38. Agmatine transport via diffusion (extracellular to periplasm)
   Agmatine [extracellular space] <-> Agmatine [periplasm]
   Genes: PALJNNCD_01572 or PALJNNCD_02890 or PALJNNCD_03188 or PALJNNCD_03556 or PALJNNCD_03875 or PALJNNCD_03898

39. Alpha-ketoglutarate transport via diffusion (extracellular to periplasm)
   2-Oxoglutarate [extracellular space] <-> 2-Oxoglutarate [periplasm]
   Genes: PALJNNCD_01572 or PALJNNCD_02890 or PALJNNCD_03188 or PALJNNCD_03556 or PALJNNCD_03875 or PALJNNCD_03898

40. D-alanyl-D-alanine (DalaDala) transport via diffusion (extracellular to periplasm)
   D-Alanyl-D-alanine [extracellular space] <-> D-Alanyl-D-alanine [periplasm]
   Genes: PALJNNCD_01572 or PALJNNCD_02890 or PALJNNCD_03188 or PALJNNCD_03556 or PALJNNCD_03875 or PALJNNCD_03898

41. L-alanine transport via diffusion (extracellular to periplasm)
   L-Alanine [extracellular space] <-> L-Alanine [periplasm]
   Genes: PALJNNCD_01572 or PALJNNCD_02890 or PALJNNCD_03188 or PALJNNCD_03556 or PALJNNCD_03875 or PALJNNCD_03898

42. Allantoin transport via diffusion (extracellular to periplasm)
   Allantoin [extracellular space] <-> Allantoin [periplasm]
   Genes: PALJNNCD_02890 or PALJNNCD_03188 or PALJNNCD_03556 or PALJNNCD_03875 or PALJNNCD_03898

43. Allose transport via diffusion (extracellular to periplasm)
   D-Allose [extracellular space] <-> D-Allose [periplasm]
   Genes: PALJNNCD_01572 or PALJNNCD_02890 or PALJNNCD_03188 or PALJNNCD_03556 or PALJNNCD_03875 or PALJNNCD_03898

44. AMP transport via diffusion (extracellular to periplasm)
   AMP [extracellular space] <-> AMP [periplasm]
   Genes: PALJNNCD_01572 or PALJNNCD_02890 or PALJNNCD_03188 or PALJNNCD_03556 or PALJNNCD_03875 or PALJNNCD_03898

45. GlcNAc-anhMurNAc transport via diffusion (extracellular to periplasm)
   N-Acetyl-D-glucosamine(anhydrous)N-Acetylmuramic acid [extracellular space] <-> N-Acetyl-D-glucosamine(anhydrous)N-Acetylmuramic acid [periplasm]
   Genes: PALJNNCD_01572 or PALJNNCD_02890 or PALJNNCD_03188 or PALJNNCD_03556 or PALJNNCD_03875 or PALJNNCD_03898

46. Arbutin transport via diffusion (extracellular to periplasm)
   Arbutin [extracellular space] -> Arbutin [periplasm]
   Genes: PALJNNCD_02890 or PALJNNCD_03188 or PALJNNCD_03556 or PALJNNCD_03875 or PALJNNCD_03898

47. L-arabinose transport via diffusion (extracellular to periplasm)
   L-Arabinose [extracellular space] <-> L-Arabinose [periplasm]
   Genes: PALJNNCD_01572 or PALJNNCD_02890 or PALJNNCD_03188 or PALJNNCD_03556 or PALJNNCD_03875 or PALJNNCD_03898

48. L-arginine transport via diffusion (extracellular to periplasm)
   L-Arginine [extracellular space] <-> L-Arginine [periplasm]
   Genes: PALJNNCD_01572 or PALJNNCD_02890 or PALJNNCD_03188 or PALJNNCD_03556 or PALJNNCD_03875 or PALJNNCD_03898

49. L-ascorbate transport via diffusion (extracellular to periplasm)
   L-Ascorbate [extracellular space] <-> L-Ascorbate [periplasm]
   Genes: PALJNNCD_01572 or PALJNNCD_02890 or PALJNNCD_03188 or PALJNNCD_03556 or PALJNNCD_03875 or PALJNNCD_03898

50. L-asparagine transport via diffusion (extracellular to periplasm)
   L-Asparagine [extracellular space] <-> L-Asparagine [periplasm]
   Genes: PALJNNCD_01572 or PALJNNCD_02890 or PALJNNCD_03188 or PALJNNCD_03556 or PALJNNCD_03875 or PALJNNCD_03898

51. Arsenite transport via diffusion (extracellular to periplasm)
   Arsenite [extracellular space] <-> Arsenite [periplasm]
   Genes: PALJNNCD_01572 or PALJNNCD_02890 or PALJNNCD_03188 or PALJNNCD_03556 or PALJNNCD_03875 or PALJNNCD_03898

52. L-aspartate transport via diffusion (extracellular to periplasm)
   L-Aspartate [extracellular space] <-> L-Aspartate [periplasm]
   Genes: PALJNNCD_01572 or PALJNNCD_02890 or PALJNNCD_03188 or PALJNNCD_03556 or PALJNNCD_03875 or PALJNNCD_03898

53. Beta-alanine transport via diffusion (extracellular to periplasm)
   Beta-Alanine [extracellular space] <-> Beta-Alanine [periplasm]
   Genes: PALJNNCD_01572 or PALJNNCD_02890 or PALJNNCD_03188 or PALJNNCD_03556 or PALJNNCD_03875 or PALJNNCD_03898

54. Biotin transport via diffusion (extracellular to periplasm)
   Biotin [extracellular space] <-> Biotin [periplasm]
   Genes: PALJNNCD_02890 or PALJNNCD_03188 or PALJNNCD_03556 or PALJNNCD_03875 or PALJNNCD_03898

55. Butanesulfonate transport via diffusion (extracellular to periplasm)
   Butanesulfonate [extracellular space] <-> Butanesulfonate [periplasm]
   Genes: PALJNNCD_01572 or PALJNNCD_02890 or PALJNNCD_03188 or PALJNNCD_03438 or PALJNNCD_03556 or PALJNNCD_03875 or PALJNNCD_03898

56. Butyrate transport via diffusion (extracellular to periplasm)
   Butyrate (n-C4:0) [extracellular space] <-> Butyrate (n-C4:0) [periplasm]
   Genes: PALJNNCD_01572 or PALJNNCD_02890 or PALJNNCD_03188 or PALJNNCD_03438 or PALJNNCD_03556 or PALJNNCD_03875 or PALJNNCD_03898

57. Calcium (Ca+2) transport via diffusion (extracellular to periplasm), EC 3.6.3.8
   Calcium [extracellular space] <-> Calcium [periplasm]
   Genes: PALJNNCD_01572 or PALJNNCD_02890 or PALJNNCD_03188 or PALJNNCD_03438 or PALJNNCD_03556 or PALJNNCD_03875 or PALJNNCD_03898

58. Cadmium (Cd+2) transport via diffusion (extracellular to periplasm)
   Cadmium [extracellular space] <-> Cadmium [periplasm]
   Genes: PALJNNCD_01572 or PALJNNCD_02890 or PALJNNCD_03188 or PALJNNCD_03438 or PALJNNCD_03556 or PALJNNCD_03875 or PALJNNCD_03898

59. L-Cysteinylglycine transport via diffusion (extracellular to periplasm)
   Cys Gly [extracellular space] <-> Cys Gly [periplasm]
   Genes: PALJNNCD_01572 or PALJNNCD_02890 or PALJNNCD_03188 or PALJNNCD_03556 or PALJNNCD_03875 or PALJNNCD_03898

60. Choline transport via diffusion (extracellular to periplasm)
   Choline [extracellular space] <-> Choline [periplasm]
   Genes: PALJNNCD_01572 or PALJNNCD_02890 or PALJNNCD_03188 or PALJNNCD_03556 or PALJNNCD_03875 or PALJNNCD_03898

61. Chitobiose transport via diffusion (extracellular to periplasm)
   N,N'-diacetylchitobiose [extracellular space] <-> N,N'-diacetylchitobiose [periplasm]
   Genes: PALJNNCD_01280 or PALJNNCD_02890 or PALJNNCD_03188 or PALJNNCD_03556 or PALJNNCD_03875 or PALJNNCD_03898

62. Citrate transport via diffusion (extracellular to periplasm)
   Citrate [extracellular space] <-> Citrate [periplasm]
   Genes: PALJNNCD_02890 or PALJNNCD_03188 or PALJNNCD_03556 or PALJNNCD_03875 or PALJNNCD_03898

63. Cellobiose transport transport via diffusion extracellular to periplasm
   Cellobiose [extracellular space] <-> Cellobiose [periplasm]
   Genes: PALJNNCD_03188 or PALJNNCD_03556 or PALJNNCD_03875 or PALJNNCD_03898

64. Chloride (Cl-1) transport via diffusion (extracellular to periplasm)
   Chloride [extracellular space] <-> Chloride [periplasm]
   Genes: PALJNNCD_01572 or PALJNNCD_02890 or PALJNNCD_03188 or PALJNNCD_03438 or PALJNNCD_03556 or PALJNNCD_03875 or PALJNNCD_03898

65. CMP transport via diffusion (extracellular to periplasm)
   CMP [extracellular space] <-> CMP [periplasm]
   Genes: PALJNNCD_01572 or PALJNNCD_02890 or PALJNNCD_03188 or PALJNNCD_03556 or PALJNNCD_03875 or PALJNNCD_03898

66. Chloramphenicol transport via diffusion (extracellular to periplasm)
   Chloramphenicol [extracellular space] <-> Chloramphenicol [periplasm]
   Genes: PALJNNCD_02890 or PALJNNCD_03188 or PALJNNCD_03556 or PALJNNCD_03875 or PALJNNCD_03898

67. CO2 transport via diffusion (extracellular to periplasm)
   CO2 [extracellular space] <-> CO2 [periplasm]
   Genes: PALJNNCD_01572 or PALJNNCD_02890 or PALJNNCD_03188 or PALJNNCD_03438 or PALJNNCD_03556 or PALJNNCD_03875 or PALJNNCD_03898 (can also be spontaneous)

68. Cobalt (Co+2) transport via diffusion (extracellular to periplasm)
   Co2+ [extracellular space] <-> Co2+ [periplasm]
   Genes: PALJNNCD_01572 or PALJNNCD_02890 or PALJNNCD_03188 or PALJNNCD_03438 or PALJNNCD_03556 or PALJNNCD_03875 or PALJNNCD_03898

69. L-carnitine transport via diffusion (extracellular to periplasm)
   L-Carnitine [extracellular space] <-> L-Carnitine [periplasm]
   Genes: PALJNNCD_01572 or PALJNNCD_02890 or PALJNNCD_03188 or PALJNNCD_03556 or PALJNNCD_03875 or PALJNNCD_03898

70. Cytosine transport via diffusion (extracellular to periplasm)
   Cytosine [extracellular space] <-> Cytosine [periplasm]
   Genes: PALJNNCD_01572 or PALJNNCD_02890 or PALJNNCD_03188 or PALJNNCD_03556 or PALJNNCD_03875 or PALJNNCD_03898

71. Copper (Cu+2) transport via diffusion (extracellular to periplasm)
   Copper [extracellular space] <-> Copper [periplasm]
   Genes: PALJNNCD_01572 or PALJNNCD_02890 or PALJNNCD_03188 or PALJNNCD_03438 or PALJNNCD_03556 or PALJNNCD_03875 or PALJNNCD_03898

72. Copper (Cu+1) transport via diffusion (extracellular to periplasm)
   Cu+ [extracellular space] <-> Cu+ [periplasm]
   Genes: PALJNNCD_01572 or PALJNNCD_02890 or PALJNNCD_03188 or PALJNNCD_03438 or PALJNNCD_03556 or PALJNNCD_03875 or PALJNNCD_03898

73. Cyanide transport via diffusion (extracellular to periplasm)
   Hydrogen cyanide [extracellular space] <-> Hydrogen cyanide [periplasm]
   Genes: PALJNNCD_01572 or PALJNNCD_02890 or PALJNNCD_03188 or PALJNNCD_03556 or PALJNNCD_03875 or PALJNNCD_03898

74. Cyanate transport via diffusion (extracellular to periplasm)
   Cyanate [extracellular space] <-> Cyanate [periplasm]
   Genes: PALJNNCD_01572 or PALJNNCD_02890 or PALJNNCD_03188 or PALJNNCD_03556 or PALJNNCD_03875 or PALJNNCD_03898

75. D-cysteine transport via diffusion (extracellular to periplasm)
   D-Cysteine [extracellular space] <-> D-Cysteine [periplasm]
   Genes: PALJNNCD_01572 or PALJNNCD_02890 or PALJNNCD_03188 or PALJNNCD_03556 or PALJNNCD_03875 or PALJNNCD_03898

76. L-cysteine transport via diffusion (extracellular to periplasm)
   L-Cysteine [extracellular space] <-> L-Cysteine [periplasm]
   Genes: PALJNNCD_01572 or PALJNNCD_02890 or PALJNNCD_03188 or PALJNNCD_03556 or PALJNNCD_03875 or PALJNNCD_03898

77. Cytidine transport via diffusion (extracellular to periplasm)
   Cytidine [extracellular space] <-> Cytidine [periplasm]
   Genes: PALJNNCD_01572 or PALJNNCD_02890 or PALJNNCD_03188 or PALJNNCD_03556 or PALJNNCD_03875 or PALJNNCD_03898

78. D-Alanine transport via diffusion (extracellular to periplasm)
   D-Alanine [extracellular space] <-> D-Alanine [periplasm]
   Genes: PALJNNCD_01572 or PALJNNCD_02890 or PALJNNCD_03188 or PALJNNCD_03556 or PALJNNCD_03875 or PALJNNCD_03898

79. DAMP transport via diffusion (extracellular to periplasm)
   DAMP [extracellular space] <-> DAMP [periplasm]
   Genes: PALJNNCD_01572 or PALJNNCD_02890 or PALJNNCD_03188 or PALJNNCD_03556 or PALJNNCD_03875 or PALJNNCD_03898

80. 1,5-Diaminopentane transport via diffusion (extracellular to periplasm)
   1,5-Diaminopentane [extracellular space] <-> 1,5-Diaminopentane [periplasm]
   Genes: PALJNNCD_01572 or PALJNNCD_02890 or PALJNNCD_03188 or PALJNNCD_03556 or PALJNNCD_03875 or PALJNNCD_03898

81. D-arabinose transport via diffusion (extracellular to periplasm)
   D Arabinose [extracellular space] <-> D Arabinose [periplasm]
   Genes: PALJNNCD_03188 or PALJNNCD_03556 or PALJNNCD_03875 or PALJNNCD_03898

82. Decanoate transport via diffusion (extracellular to periplasm)
   Decanoate (n-C10:0) [extracellular space] <-> Decanoate (n-C10:0) [periplasm]
   Genes: PALJNNCD_01572 or PALJNNCD_02890 or PALJNNCD_03188 or PALJNNCD_03556 or PALJNNCD_03875 or PALJNNCD_03898

83. DCMP transport via diffusion (extracellular to periplasm)
   DCMP [extracellular space] <-> DCMP [periplasm]
   Genes: PALJNNCD_01572 or PALJNNCD_02890 or PALJNNCD_03188 or PALJNNCD_03556 or PALJNNCD_03875 or PALJNNCD_03898

84. 2-dehydro-3-deoxy-D-gluconate transport via diffusion (extracellular to periplasm)
   2-Dehydro-3-deoxy-D-gluconate [extracellular space] <-> 2-Dehydro-3-deoxy-D-gluconate [periplasm]
   Genes: PALJNNCD_01572 or PALJNNCD_02890 or PALJNNCD_03188 or PALJNNCD_03556 or PALJNNCD_03875 or PALJNNCD_03898

85. DGMP transport via diffusion (extracellular to periplasm)
   DGMP [extracellular space] <-> DGMP [periplasm]
   Genes: PALJNNCD_01572 or PALJNNCD_02890 or PALJNNCD_03188 or PALJNNCD_03556 or PALJNNCD_03875 or PALJNNCD_03898

86. Deoxyguanosine transport via diffusion (extracellular to periplasm)
   Deoxyguanosine [extracellular space] <-> Deoxyguanosine [periplasm]
   Genes: PALJNNCD_01572 or PALJNNCD_02890 or PALJNNCD_03188 or PALJNNCD_03556 or PALJNNCD_03875 or PALJNNCD_03898

87. Dihydroxyacetone transport via diffusion (extracellular to periplasm)
   Dihydroxyacetone [extracellular space] <-> Dihydroxyacetone [periplasm]
   Genes: PALJNNCD_01572 or PALJNNCD_02890 or PALJNNCD_03188 or PALJNNCD_03556 or PALJNNCD_03875 or PALJNNCD_03898

88. DIMP transport via diffusion (extracellular to periplasm)
   DIMP C10H12N4O7P [extracellular space] <-> DIMP C10H12N4O7P [periplasm]
   Genes: PALJNNCD_01572 or PALJNNCD_02890 or PALJNNCD_03188 or PALJNNCD_03556 or PALJNNCD_03875 or PALJNNCD_03898

89. Deoxyinosine transport via diffusion (extracellular to periplasm)
   Deoxyinosine [extracellular space] <-> Deoxyinosine [periplasm]
   Genes: PALJNNCD_01572 or PALJNNCD_02890 or PALJNNCD_03188 or PALJNNCD_03556 or PALJNNCD_03875 or PALJNNCD_03898

90. Dimethyl sulfoxide transport via diffusion (extracellular to periplasm)
   Dimethyl sulfoxide [extracellular space] <-> Dimethyl sulfoxide [periplasm]
   Genes: PALJNNCD_01572 or PALJNNCD_02890 or PALJNNCD_03188 or PALJNNCD_03556 or PALJNNCD_03875 or PALJNNCD_03898

91. Dimethyl sulfide transport via diffusion (extracellular to periplasm)
   Dimethyl sulfide [extracellular space] <-> Dimethyl sulfide [periplasm]
   Genes: PALJNNCD_01572 or PALJNNCD_02890 or PALJNNCD_03188 or PALJNNCD_03556 or PALJNNCD_03875 or PALJNNCD_03898

92. Dopamine transport via diffusion (extracellular to periplasm)
   Dopamine [extracellular space] <-> Dopamine [periplasm]
   Genes: PALJNNCD_01572 or PALJNNCD_02890 or PALJNNCD_03188 or PALJNNCD_03556 or PALJNNCD_03875 or PALJNNCD_03898

93. Doxorubicin transport via diffusion (extracellular to periplasm)
   Doxorubicin [extracellular space] <-> Doxorubicin [periplasm]
   Genes: PALJNNCD_02890 or PALJNNCD_03188 or PALJNNCD_03556 or PALJNNCD_03875 or PALJNNCD_03898

94. Deoxyribose transport via diffusion extracellular to periplasm
   Deoxyribose [extracellular space] <-> Deoxyribose [periplasm]
   Genes: PALJNNCD_02890 or PALJNNCD_03188 or PALJNNCD_03556 or PALJNNCD_03875

95. D-serine transport via diffusion (extracellular to periplasm)
   D-Serine [extracellular space] <-> D-Serine [periplasm]
   Genes: PALJNNCD_01572 or PALJNNCD_02890 or PALJNNCD_03188 or PALJNNCD_03556 or PALJNNCD_03875 or PALJNNCD_03898

96. DTMP transport via diffusion (extracellular to periplasm)
   DTMP [extracellular space] <-> DTMP [periplasm]
   Genes: PALJNNCD_01572 or PALJNNCD_02890 or PALJNNCD_03188 or PALJNNCD_03556 or PALJNNCD_03875 or PALJNNCD_03898

97. DUMP transport via diffusion (extracellular to periplasm)
   DUMP [extracellular space] <-> DUMP [periplasm]
   Genes: PALJNNCD_01572 or PALJNNCD_02890 or PALJNNCD_03188 or PALJNNCD_03556 or PALJNNCD_03875 or PALJNNCD_03898

98. D-lactate transport via diffusion (extracellular to periplasm)
   D-Lactate [extracellular space] <-> D-Lactate [periplasm]
   Genes: PALJNNCD_01572 or PALJNNCD_02890 or PALJNNCD_03188 or PALJNNCD_03556 or PALJNNCD_03875 or PALJNNCD_03898

99. Ethanolamine transport via diffusion (extracellular)
   Ethanolamine [extracellular space] <-> Ethanolamine [periplasm]
   Genes: PALJNNCD_01572 or PALJNNCD_02890 or PALJNNCD_03188 or PALJNNCD_03556 or PALJNNCD_03875 or PALJNNCD_03898

100. Ethanesulfonate transport via diffusion (extracellular to periplasm)
   Ethanesulfonate [extracellular space] <-> Ethanesulfonate [periplasm]
   Genes: PALJNNCD_01572 or PALJNNCD_02890 or PALJNNCD_03188 or PALJNNCD_03438 or PALJNNCD_03556 or PALJNNCD_03875 or PALJNNCD_03898

101. Ethanol transport via diffusion (extracellular to periplasm)
   Ethanol [extracellular space] <-> Ethanol [periplasm]
   Genes: PALJNNCD_01572 or PALJNNCD_02890 or PALJNNCD_03188 or PALJNNCD_03438 or PALJNNCD_03556 or PALJNNCD_03875 or PALJNNCD_03898

102. Fructose 6-phosphate transport via diffusion (extracellular to periplasm)
   D-Fructose 6-phosphate [extracellular space] <-> D-Fructose 6-phosphate [periplasm]
   Genes: PALJNNCD_01572 or PALJNNCD_02890 or PALJNNCD_03188 or PALJNNCD_03556 or PALJNNCD_03875 or PALJNNCD_03898

103. Formaldehyde transport via diffusion (extracellular to periplasm)
   Formaldehyde [extracellular space] <-> Formaldehyde [periplasm]
   Genes: PALJNNCD_01572 or PALJNNCD_02890 or PALJNNCD_03188 or PALJNNCD_03556 or PALJNNCD_03875 or PALJNNCD_03898

104. Iron (II) transport via diffusion (extracellular to periplasm)
   Fe2+ [extracellular space] <-> Fe2+ [periplasm]
   Genes: PALJNNCD_01572 or PALJNNCD_02716 or PALJNNCD_02890 or PALJNNCD_03188 or PALJNNCD_03438 or PALJNNCD_03556 or PALJNNCD_03875 or PALJNNCD_03898

105. Iron (III) transport via diffusion (extracellular to periplasm)
   Iron (Fe3+) [extracellular space] <-> Iron (Fe3+) [periplasm]
   Genes: PALJNNCD_01572 or PALJNNCD_02890 or PALJNNCD_03188 or PALJNNCD_03438 or PALJNNCD_03556 or PALJNNCD_03875 or PALJNNCD_03898

106. Formamide transport via diffusion extracellular to periplasm
   Formamide [extracellular space] <-> Formamide [periplasm]
   Genes: PALJNNCD_02890 or PALJNNCD_03188 or PALJNNCD_03556 or PALJNNCD_03875

107. Formate transport via diffusion (extracellular to periplasm)
   Formate [extracellular space] <-> Formate [periplasm]
   Genes: PALJNNCD_01572 or PALJNNCD_02890 or PALJNNCD_03188 or PALJNNCD_03438 or PALJNNCD_03556 or PALJNNCD_03875 or PALJNNCD_03898

108. Fructoselysine transporter via diffusion (extracellular)
   Fructoselysine [extracellular space] <-> Fructoselysine [periplasm]
   Genes: PALJNNCD_01572 or PALJNNCD_02890 or PALJNNCD_03188 or PALJNNCD_03556 or PALJNNCD_03875 or PALJNNCD_03898

109. D-fructuronate transport via diffusion (extracellular)
   D-Fructuronate [extracellular space] <-> D-Fructuronate [periplasm]
   Genes: PALJNNCD_01572 or PALJNNCD_02890 or PALJNNCD_03188 or PALJNNCD_03556 or PALJNNCD_03875 or PALJNNCD_03898

110. D-fructose transport via diffusion (extracellular to periplasm)
   D-Fructose [extracellular space] <-> D-Fructose [periplasm]
   Genes: PALJNNCD_01572 or PALJNNCD_01950 or PALJNNCD_02890 or PALJNNCD_03188 or PALJNNCD_03556 or PALJNNCD_03875 or PALJNNCD_03898

111. L-fucose transport via diffusion (extracellular to periplasm)
   L-Fucose [extracellular space] <-> L-Fucose [periplasm]
   Genes: PALJNNCD_01572 or PALJNNCD_02890 or PALJNNCD_03188 or PALJNNCD_03556 or PALJNNCD_03875 or PALJNNCD_03898

112. Fumarate transport via diffusion (extracellular to periplasm)
   Fumarate [extracellular space] <-> Fumarate [periplasm]
   Genes: PALJNNCD_01572 or PALJNNCD_02890 or PALJNNCD_03188 or PALJNNCD_03556 or PALJNNCD_03875 or PALJNNCD_03898

113. Fusidic acid transport via diffusion (extracellular to periplasm)
   Fusidic acid [extracellular space] <-> Fusidic acid [periplasm]
   Genes: PALJNNCD_02890 or PALJNNCD_03188 or PALJNNCD_03556 or PALJNNCD_03875 or PALJNNCD_03898

114. D-glucose 1-phosphate transport via diffusion
   D-Glucose 1-phosphate [extracellular space] <-> D-Glucose 1-phosphate [periplasm]
   Genes: PALJNNCD_01572 or PALJNNCD_02890 or PALJNNCD_03188 or PALJNNCD_03556 or PALJNNCD_03875 or PALJNNCD_03898

115. Glycero-3-phosphocholine transport via diffusion (extracellular to periplasm)
   Sn-Glycero-3-phosphocholine [extracellular space] <-> Sn-Glycero-3-phosphocholine [periplasm]
   Genes: PALJNNCD_01572 or PALJNNCD_02890 or PALJNNCD_03188 or PALJNNCD_03556 or PALJNNCD_03875 or PALJNNCD_03898

116. Glycero-3-phosphoethanolamine transport via diffusion (extracellular to periplasm)
   Sn-Glycero-3-phosphoethanolamine [extracellular space] <-> Sn-Glycero-3-phosphoethanolamine [periplasm]
   Genes: PALJNNCD_01572 or PALJNNCD_02890 or PALJNNCD_03188 or PALJNNCD_03556 or PALJNNCD_03875 or PALJNNCD_03898

117. Glycerophoglycerol transport via diffusion (extracellular to periplasm)
   Glycerophosphoglycerol [extracellular space] <-> Glycerophosphoglycerol [periplasm]
   Genes: PALJNNCD_01572 or PALJNNCD_02890 or PALJNNCD_03188 or PALJNNCD_03556 or PALJNNCD_03875 or PALJNNCD_03898

118. Glycero-3-phospho-1-inositol transport via diffusion (extracellular to periplasm)
   Sn-Glycero-3-phospho-1-inositol [extracellular space] <-> Sn-Glycero-3-phospho-1-inositol [periplasm]
   Genes: PALJNNCD_01572 or PALJNNCD_02890 or PALJNNCD_03188 or PALJNNCD_03556 or PALJNNCD_03875 or PALJNNCD_03898

119. Glycerophosphserine transport via diffusion (extracellular to periplasm)
   Glycerophosphoserine [extracellular space] <-> Glycerophosphoserine [periplasm]
   Genes: PALJNNCD_01572 or PALJNNCD_02890 or PALJNNCD_03188 or PALJNNCD_03556 or PALJNNCD_03875 or PALJNNCD_03898

120. Glucose 6-phosphate transport via diffusion (extracellular to periplasm)
   D-Glucose 6-phosphate [extracellular space] <-> D-Glucose 6-phosphate [periplasm]
   Genes: PALJNNCD_01572 or PALJNNCD_02890 or PALJNNCD_03188 or PALJNNCD_03556 or PALJNNCD_03875 or PALJNNCD_03898

121. D-galactose 1-phosphate transport via diffusion (extracellular to periplasm)
   Alpha-D-Galactose 1-phosphate [extracellular space] <-> Alpha-D-Galactose 1-phosphate [periplasm]
   Genes: PALJNNCD_01572 or PALJNNCD_02890 or PALJNNCD_03188 or PALJNNCD_03556 or PALJNNCD_03875 or PALJNNCD_03898

122. D Galactosamine transport transport via diffusion extracellular to periplasm
   D Galactosamine C6H13NO5 [extracellular space] <-> D Galactosamine C6H13NO5 [periplasm]
   Genes: PALJNNCD_03188 or PALJNNCD_03556 or PALJNNCD_03875 or PALJNNCD_03898

123. Beta D-galactose transport via diffusion (extracellular to periplasm)
   Beta D-Galactose [extracellular space] <-> Beta D-Galactose [periplasm]
   Genes: PALJNNCD_01572 or PALJNNCD_02890 or PALJNNCD_03188 or PALJNNCD_03556 or PALJNNCD_03875 or PALJNNCD_03898

124. L-galactonate transport via diffusion (extracellular to periplasm)
   L-Galactonate [extracellular space] <-> L-Galactonate [periplasm]
   Genes: PALJNNCD_01572 or PALJNNCD_02890 or PALJNNCD_03188 or PALJNNCD_03556 or PALJNNCD_03875 or PALJNNCD_03898

125. D-galactonate transport via diffusion (extracellular to periplasm)
   D-Galactonate [extracellular space] <-> D-Galactonate [periplasm]
   Genes: PALJNNCD_01572 or PALJNNCD_02890 or PALJNNCD_03188 or PALJNNCD_03556 or PALJNNCD_03875 or PALJNNCD_03898

126. D-galactarte transport via diffusion (extracellular to periplasm)
   D-Galactarate [extracellular space] <-> D-Galactarate [periplasm]
   Genes: PALJNNCD_01572 or PALJNNCD_02890 or PALJNNCD_03188 or PALJNNCD_03556 or PALJNNCD_03875 or PALJNNCD_03898

127. Galactitol transport via diffusion (extracellular to periplasm)
   Galactitol [extracellular space] <-> Galactitol [periplasm]
   Genes: PALJNNCD_01572 or PALJNNCD_02890 or PALJNNCD_03188 or PALJNNCD_03556 or PALJNNCD_03875 or PALJNNCD_03898

128. D-galacturonate transport via diffusion (extracellular to periplasm)
   D-Galacturonate [extracellular space] <-> D-Galacturonate [periplasm]
   Genes: PALJNNCD_01572 or PALJNNCD_02890 or PALJNNCD_03188 or PALJNNCD_03438 or PALJNNCD_03556 or PALJNNCD_03875 or PALJNNCD_03898

129. D-galactose transport via diffusion (extracellular to periplasm)
   D-Galactose [extracellular space] <-> D-Galactose [periplasm]
   Genes: PALJNNCD_01572 or PALJNNCD_02890 or PALJNNCD_03188 or PALJNNCD_03556 or PALJNNCD_03875 or PALJNNCD_03898

130. D-glucosamine 6-phosphate transport via diffusion (extracellular to periplasm)
   D-Glucosamine 6-phosphate [extracellular space] <-> D-Glucosamine 6-phosphate [periplasm]
   Genes: PALJNNCD_01572 or PALJNNCD_02890 or PALJNNCD_03188 or PALJNNCD_03556 or PALJNNCD_03875 or PALJNNCD_03898

131. D-glucosamine transport via diffusion (extracellular to periplasm)
   D-Glucosamine [extracellular space] <-> D-Glucosamine [periplasm]
   Genes: PALJNNCD_01572 or PALJNNCD_02890 or PALJNNCD_03188 or PALJNNCD_03556 or PALJNNCD_03875 or PALJNNCD_03898

132. Gamma-butyrobetaine transport via diffusion (extracellular to periplasm)
   Gamma-butyrobetaine [extracellular space] <-> Gamma-butyrobetaine [periplasm]
   Genes: PALJNNCD_02890 or PALJNNCD_03188 or PALJNNCD_03556 or PALJNNCD_03875 or PALJNNCD_03898

133. GDP transport via diffusion (extracellular to periplasm)
   GDP [extracellular space] <-> GDP [periplasm]
   Genes: PALJNNCD_01572 or PALJNNCD_02890 or PALJNNCD_03188 or PALJNNCD_03556 or PALJNNCD_03875 or PALJNNCD_03898

134. D-gluconate transport via diffusion (extracellular to periplasm)
   D-Gluconate [extracellular space] <-> D-Gluconate [periplasm]
   Genes: PALJNNCD_01572 or PALJNNCD_02890 or PALJNNCD_03188 or PALJNNCD_03556 or PALJNNCD_03875 or PALJNNCD_03898

135. D-glucarate transport via diffusion (extracellular to periplasm)
   D-Glucarate [extracellular space] <-> D-Glucarate [periplasm]
   Genes: PALJNNCD_01572 or PALJNNCD_02890 or PALJNNCD_03188 or PALJNNCD_03556 or PALJNNCD_03875 or PALJNNCD_03898

136. D-glucuronate 1-phosphate transport via diffusion (extracellular to periplasm)
   D-Glucuronate 1-phosphate [extracellular space] <-> D-Glucuronate 1-phosphate [periplasm]
   Genes: PALJNNCD_01572 or PALJNNCD_02890 or PALJNNCD_03188 or PALJNNCD_03556 or PALJNNCD_03875 or PALJNNCD_03898

137. D-glucuronat transport via diffusion (extracellular to periplasm)
   D-Glucuronate [extracellular space] <-> D-Glucuronate [periplasm]
   Genes: PALJNNCD_01572 or PALJNNCD_02890 or PALJNNCD_03188 or PALJNNCD_03438 or PALJNNCD_03556 or PALJNNCD_03875 or PALJNNCD_03898

138. Glucose transport via diffusion (extracellular to periplasm)
   D-Glucose [extracellular space] <-> D-Glucose [periplasm]
   Genes: PALJNNCD_01950 or PALJNNCD_03188 or PALJNNCD_03556 or PALJNNCD_03875 or PALJNNCD_03898

139. L-glutamine transport via diffusion (extracellular to periplasm)
   L-Glutamine [extracellular space] <-> L-Glutamine [periplasm]
   Genes: PALJNNCD_01572 or PALJNNCD_02890 or PALJNNCD_03188 or PALJNNCD_03556 or PALJNNCD_03875 or PALJNNCD_03898

140. L-glutamate transport via diffusion (extracellular to periplasm)
   L-Glutamate [extracellular space] <-> L-Glutamate [periplasm]
   Genes: PALJNNCD_01572 or PALJNNCD_02890 or PALJNNCD_03188 or PALJNNCD_03556 or PALJNNCD_03875 or PALJNNCD_03898

Subsystem: Transport, Outer Membrane Porin